Lactobacillus iners AB-1 (Tjmoutinho/Lactobacillus): Pentose phosphate pathway
Organism: Lactobacillus iners
11 reactions and 10 genes.
The model file names no subsystems; reactions are grouped by the subsystem or pathway that their identifiers have in BiGG, VMH, KEGG or MetaCyc, so a group may be only a fragment of its pathway.

1. ATP:D-ribose 5-phosphotransferase, EC 2.7.1.15
   ATP + D-Ribose ⇌ ADP + H+ + ribose-5-phosphate  (cytosol)
   Genes: 713605_._5_._peg_._799

2. ATP:D-ribose-5-phosphate diphosphotransferase, EC 2.7.6.1
   ATP + ribose-5-phosphate ⇌ AMP + H+ + PRPP  (cytosol)
   Genes: 713605_._5_._peg_._281 or 713605_._5_._peg_._346

3. D-Ribose 1,5-phosphomutase, EC 5.4.2.2, 5.4.2.7
   Ribose 1-phosphate ⇌ ribose-5-phosphate  (cytosol)
   Genes: 713605_._5_._peg_._641

4. ATP:(R)-glycerate 2-phosphotransferase, EC 2.7.1.-, 2.7.1.165, 2.7.1.31
   ATP + Glycerate ⇌ ADP + H+ + 2-Phospho-D-glycerate  (cytosol)
   Genes: 713605_._5_._peg_._169

5. Deoxyribokinase, EC 2.7.1.15
   ADP + H+ + deoxyribose-5-phosphate ⇌ ATP + Thyminose  (cytosol)
   Genes: 713605_._5_._peg_._799

6. beta-D-Glucose-6-phosphate:NADP+ 1-oxoreductase, EC 1.1.1.49
   NADP + beta-D-Glucose 6-phosphate ⇌ NADPH + H+ + 6-phospho-D-glucono-1-5-lactone  (cytosol)
   Genes: 713605_._5_._peg_._592

7. 6-Phospho-D-glucono-1,5-lactone lactonohydrolase, EC 3.1.1.31
   H2O + 6-phospho-D-glucono-1-5-lactone → H+ + 6-Phospho-D-gluconate  (cytosol)
   Genes: 713605_._5_._peg_._137

8. 6-Phospho-D-gluconate:NADP+ 2-oxidoreductase (decarboxylating), EC 1.1.1.351, 1.1.1.44
   NADP + 6-Phospho-D-gluconate → NADPH + CO2 + D-Ribulose5-phosphate  (cytosol)
   Genes: 713605_._5_._peg_._422

9. D-Ribulose-5-phosphate 3-epimerase, EC 5.1.3.1
   D-Ribulose5-phosphate ⇌ D-Xylulose5-phosphate  (cytosol)
   Genes: 713605_._5_._peg_._783

10. D-Xylulose 5-phosphate D-glyceraldehyde-3-phosphate-lyase (adding phosphate; acetyl-phosphate-forming), EC 4.1.2.22, 4.1.2.9
   Phosphate + D-Xylulose5-phosphate → H2O + Glyceraldehyde3-phosphate + Acetylphosphate  (cytosol)
   Genes: 713605_._5_._peg_._803

11. D-ribose-5-phosphate aldose-ketose-isomerase, EC 5.3.1.6
   D-Ribulose5-phosphate → ribose-5-phosphate  (cytosol)